One subsystem of blankName (saracardoso/Metabolic_Models), a genome-scale metabolic model of Homo sapiens: 21 reactions and 45 genes.

1. MAR00153, EC 6.2.1.17, 6.2.1.1, 3.1.2.2
   ATP + CoA + propanoate → AMP + PPi + propanoyl-CoA  (cytosol)
   Genes: ACSS3 or ACSS2 or ACSS1
   Evidence: PMID 11013297, 11013297, 10843999, 11150295, 1924964, 2009071, 7341659
   Rhea 20374, 20373; KEGG R00925; MetaNetX MNXR106753, MNXR95222 Closed in the default model.

2. MAR04331, EC 6.2.1.17, 6.2.1.1
   AMP + H+ + propanoyl-CoA → CoA + propinol adenylate  (cytosol)
   Genes: ACSS3 or ACSS2 or ACSS1
   Evidence: PMID 10843999, 1924964, 2009071, 2884217, 7341659
   KEGG R00926; MetaNetX MNXR105315, MNXR106754 Closed in the default model.

3. MAR08078
   H2O + OAA + propanoyl-CoA → 2-methylcitrate + CoA + H+  (cytosol)
   Rhea 57493, 57492; KEGG R00931; MetaNetX MNXR101417

4. MAR03800, EC 1.2.7.2
   2-oxobutyrate + CoA + NAD+ → CO2 + NADH + propanoyl-CoA  (mitochondria)
   Genes: BCKDHB and DLD and DBT and BCKDHA
   Evidence: PMID 2649080, 283398, 3718468, 9381974
   MetaNetX MNXR102133

5. MAR03212, EC 1.3.99.3
   FAD + propanoyl-CoA → acrylyl-CoA + FADH2  (mitochondria)
   Genes: ACAD10 or ACADM or ACADS or ACAD8 or ACAD9 or ACADSB or ACAD11
   KEGG R00924; MetaNetX MNXR103101 Closed in the default model.

6. MAR03797, EC 6.2.1.17
   AMP + PPi + propanoyl-CoA → ATP + CoA + propanoate  (mitochondria)
   Genes: ACSS3 or ACSS2 or ACSS1
   Evidence: PMID 10843999, 11150295, 1924964, 2009071, 7341659
   Rhea 20376, 20373; KEGG R00925; MetaNetX MNXR106753, MNXR95222 Closed in the default model.

7. MAR04460, EC 6.2.1.1, 6.2.1.17
   ATP + H+ + propanoate → PPi + propinol adenylate  (mitochondria)
   Genes: ACSS3 or ACSS2 or ACSS1
   Evidence: PMID 10843999, 1924964, 2009071, 2884217, 7341659
   KEGG R01354; MetaNetX MNXR105322, MNXR106947 Closed in the default model.

8. Formation of 2-Methyl-3-Oxo-Valeryl Coa, EC 2.3.1.9
   2 propanoyl-CoA → CoA + 2-Methyl-3-Oxo-Valeryl Coenzyme A  (mitochondria)
   Genes: ACAT1 Closed in the default model.

9. Formation of 2-Methyl-3-Oxo-Valerate
   H2O + 2-Methyl-3-Oxo-Valeryl Coenzyme A → CoA + H+ + 2-Methyl-3-Oxo-Valerate  (mitochondria) Closed in the default model.

10. MAR04105, EC 4.1.1.9
   H+ + malonyl-CoA → acetyl-CoA + CO2  (cytosol)
   Genes: MLYCD
   Evidence: PMID 101148, 10455107, 15003260, 4180063, 4731972, 5578610, 9869665
   Rhea 18782, 18781; KEGG R00233; MetaNetX MNXR101412 Closed in the default model.

11. MAR04106, EC 4.1.1.9
   H+ + malonyl-CoA → acetyl-CoA + CO2  (mitochondria)
   Genes: MLYCD
   Evidence: PMID 101148, 10455107, 15003260, 4180063, 4731972, 5578610, 9869665
   Rhea 18782, 18781; KEGG R00233; MetaNetX MNXR101412 Closed in the default model.

12. MAR04107, EC 4.1.1.9
   H+ + malonyl-CoA → acetyl-CoA + CO2  (peroxisome)
   Genes: MLYCD
   Evidence: PMID 101148, 10455107, 15003260, 4180063, 4731972, 5578610, 9869665
   Rhea 18782, 18781; KEGG R00233; MetaNetX MNXR101412 Closed in the default model.

13. MAR04459, EC 6.2.1.1, 6.2.1.17
   ATP + H+ + propanoate → PPi + propinol adenylate  (cytosol)
   Genes: ACSS3 or ACSS2 or ACSS1
   Evidence: PMID 10843999, 1924964, 2009071, 2884217, 7341659
   KEGG R01354; MetaNetX MNXR105322, MNXR106947 Closed in the default model.

14. MAR04464, EC 4.1.1.4
   acetoacetate + H+ → acetone + CO2  (mitochondria)
   Evidence: PMID 4076528, 4624981, 963888
   Rhea 19730, 19729; KEGG R01366; MetaNetX MNXR95442

15. MAR04741, EC 3.1.2.4
   3-hydroxypropionyl-CoA + H2O → CoA + H+ + hydracrylate  (mitochondria)
   Genes: HIBCH
   Evidence: PMID 10989434, 8188708, 8824301
   KEGG R03158; MetaNetX MNXR94900

16. MAR04497, EC 1.1.1.59
   hydracrylate + NAD+ → 3-oxopropanoate + H+ + NADH  (mitochondria)
   Genes: DHCR24
   Evidence: PMID 13672942
   KEGG R01608; MetaNetX MNXR94902 Closed in the default model.

17. MAR04282, EC 1.2.1.18, 1.2.1.27
   3-oxopropanoate + CoA + NAD+ → acetyl-CoA + CO2 + NADH  (mitochondria)
   Genes: ALDH6A1
   Evidence: PMID 10989432, 1527093, 2768248, 4285894
   Rhea 22993, 22992; KEGG R00705; MetaNetX MNXR101665 Closed in the default model.

18. MAR09803
   2 H+ + malonyl-CoA + NADPH → H2O + NADP+ + 3-oxopropionyl-CoA  (mitochondria)
   KEGG R00744; MetaNetX MNXR102146 Closed in the default model.

19. MAR09804, EC 1.1.1.-
   3-hydroxypropionyl-CoA + NADP+ → H+ + NADPH + 3-oxopropionyl-CoA  (mitochondria)
   Genes: HSD17B14 or HSD3B7 or DHRS2 or HTATIP2 or RDH10 or MDH1B or RDH12 or CBR4 or CTBP1 or RDH13 or BDH2 or HSD11B1L or SDR9C7 or SDR16C5 or HSD11B2 or SDR42E2 or SDR42E1 or WWOX or AKR1C1 or ADH5 or AKR1B10 or HSD17B11 or AKR1C4 or HSD17B8 or AKR1B15 or RDH14
   KEGG R04919; MetaNetX MNXR100685 Closed in the default model.

20. Acetate Coenzyme A Ligase (ADP-Forming), EC 6.2.1.13
   ATP + CoA + propanoate → ADP + Pi + propanoyl-CoA  (cytosol)
   Genes: ACSS2
   Evidence: PMID 10843999
   Rhea 29844, 29843; MetaNetX MNXR95221 Closed in the default model.

21. Formation of 2-Methyl-3-Hydroxy-Valerate
   H+ + NADH + 2-Methyl-3-Oxo-Valerate → NAD+ + 2-Methyl-3-Hydroxy-Valerate  (cytosol) Closed in the default model.

Genes: ACSS3, ACSS2, ACSS1, ACAD10, ACADM, ACADS, ACAD8, ACAD9, ACADSB, ACAD11, BCKDHB, DLD, DBT, BCKDHA, MLYCD, ALDH6A1, DHCR24, HIBCH, HSD17B14, HSD3B7, DHRS2, HTATIP2, RDH10, MDH1B, RDH12, CBR4, CTBP1, RDH13, BDH2, HSD11B1L, SDR9C7, SDR16C5, HSD11B2, SDR42E2, SDR42E1, WWOX, AKR1C1, ADH5, AKR1B10, HSD17B11, AKR1C4, HSD17B8, AKR1B15, RDH14, ACAT1

Subsystem: Propanoate metabolism